One subsystem of BO (cumbof/muODE), a genome-scale metabolic model of an organism or community that the file does not name: 10 reactions and 2 genes.

reaction | equation | compartment | EC | gene rule | PMID
(S)-malate:NAD+ oxidoreductase | NAD + L-Malate <-> H+ + NADH + Oxaloacetate | cytosol | 1.1.1.37 | CP012938_1_3951 | -
acetyl-CoA:oxaloacetate C-acetyltransferase (thioester-hydrolysing) | H2O + Acetyl-CoA + Oxaloacetate -> H+ + CoA + Citrate | cytosol | 2.3.3.3, 2.3.3.16, 2.3.3.1 | - | -
citrate hydroxymutase | Citrate <-> Isocitrate | cytosol | 4.2.1.3 | CP012938_1_2080 | -
isocitrate hydro-lyase (cis-aconitate-forming) | Isocitrate <-> H2O + cis-Aconitate | cytosol | 4.2.1.3 | CP012938_1_2080 | -
citrate hydro-lyase (cis-aconitate-forming) | Citrate <-> H2O + cis-Aconitate | cytosol | 4.2.1.3 | CP012938_1_2080 | -
isocitrate hydro-lyase (cis-aconitate-forming) | D-threo-Isocitric acid <-> H2O + cis-Aconitate | cytosol | 4.2.1.3 | CP012938_1_2080 | -
isocitrate hydro-lyase (cis-aconitate-forming) | D-erythro-Isocitric acid <-> H2O + cis-Aconitate | cytosol | 4.2.1.3 | CP012938_1_2080 | -
citrate hydroxymutase | Citrate <-> D-threo-Isocitric acid | cytosol | 4.2.1.3 | CP012938_1_2080 | -
citrate hydroxymutase | Citrate <-> D-erythro-Isocitric acid | cytosol | 4.2.1.3 | CP012938_1_2080 | -
3-(3,5-Diiodo-4-hydroxyphenyl)lactate:NAD+ oxidoreductase | NAD + 3-(3,5-Diiodo-4-hydroxyphenyl)lactate <-> H+ + NADH + 3,5-Diiodo-4-hydroxyphenylpyruvate | cytosol | 1.1.1.37 | CP012938_1_3951 | -

Genes: CP012938_1_3951, CP012938_1_2080

Subsystem: glyoxylate cycle